Phenylobacterium-zucineum (paromita98/RECONSTRUCTION-OF-GENOME-SCALE-METABOLIC-MODEL): PWY3O-1743
Organism: Phenylobacterium zucineum
3 reactions and 2 genes.

1. ATP:D-mannose 6-phosphotransferase, EC 2.7.1.7
   ATP + D-Mannose → H+ + ADP + D-mannose-6-phosphate  (cytosol)
   Genes: NC_011144_1_1485129_1484275

2. D-mannose-6-phosphate aldose-ketose-isomerase, EC 5.3.1.8
   D-mannose-6-phosphate ⇌ D-fructose-6-phosphate  (cytosol)
   Genes: NC_011144_1_2537939_2536896

3. D-mannose-6-phosphate aldose-ketose-isomerase, EC 5.3.1.8
   D-mannose-6-phosphate ⇌ 6-O-phosphonato-beta-D-fructofuranose  (cytosol)
   Genes: NC_011144_1_2537939_2536896